# Carbon metabolism - Vibrio campbellii ATCC BAA-1116
KEGG pathway vca01200
Organism: Vibrio campbellii ATCC BAA-1116 (Prokaryotes > Bacteria > other Gammaproteobacteria > Vibrio)
Genes are placed on KEGG's reference pathway by orthology. The organism may not use every step.
Class: Pathway map

Carbon metabolism is the most basic aspect of life. This map presents an overall view of central carbon metabolism, where the number of carbons is shown for each compound denoted by a circle, excluding a cofactor (CoA, CoM, THF, or THMPT) that is replaced by an asterisk. The map contains carbon utilization pathways of glycolysis (map00010), pentose phosphate pathway (map00030), and citrate cycle (map00020), and six known carbon fixation pathways (map00710 and map00720) as well as some pathways of methane metabolism (map00680). The six carbon fixation pathways are: (1) reductive pentose phosphate cycle (Calvin cycle) in plants and cyanobacteria that perform oxygenic photosynthesis, (2) reductive citrate cycle in photosynthetic green sulfur bacteria and some chemolithoautotrophs, (3) 3-hydroxypropionate bi-cycle in photosynthetic green nonsulfur bacteria, two variants of 4-hydroxybutyrate pathways in Crenarchaeota called (4) hydroxypropionate-hydroxybutyrate cycle and (5) dicarboxylate-hydroxybutyrate cycle, and (6) reductive acetyl-CoA pathway in methanogenic bacteria.

Pentose phosphate pathway (Pentose phosphate cycle) (module M00004, complete in this genome)
1) beta-D-Glucose 6-phosphate => D-Glucono-1,5-lactone 6-phosphate. beta-D-Glucose 6-phosphate + NADP+ <=> D-Glucono-1,5-lactone 6-phosphate + NADPH + H+ (R02736, EC 1.1.1.363, 1.1.1.49). Catalysed by glucose-6-phosphate 1-dehydrogenase: M892_01280. Alternatively: beta-D-Glucose 6-phosphate + NAD+ <=> D-Glucono-1,5-lactone 6-phosphate + NADH + H+ (R10907, EC 1.1.1.363). Catalysed by glucose-6-phosphate 1-dehydrogenase: M892_01280.
2) D-Glucono-1,5-lactone 6-phosphate => 6-Phospho-D-gluconate. D-Glucono-1,5-lactone 6-phosphate + H2O <=> 6-Phospho-D-gluconate (R02035, EC 3.1.1.31). Catalysed by 6-phosphogluconolactonase: M892_01285; 6-phosphogluconolactonase: M892_20445.
3) 6-Phospho-D-gluconate => D-Ribulose 5-phosphate. 6-Phospho-D-gluconate + NADP+ <=> D-Ribulose 5-phosphate + CO2 + NADPH + H+ (R01528, EC 1.1.1.44). Catalysed by 6-phosphogluconate dehydrogenase: M892_01290. Alternatively: 6-Phospho-D-gluconate + NAD+ <=> D-Ribulose 5-phosphate + CO2 + NADH + H+ (R10221, EC 1.1.1.343). Catalysed by 6-phosphogluconate dehydrogenase: M892_01290.
4) D-Ribulose 5-phosphate <=> D-Xylulose 5-phosphate (R01529, EC 5.1.3.1). Catalysed by ribulose-phosphate 3-epimerase: M892_12505.
5) From the product of step 3: D-Ribulose 5-phosphate <=> D-Ribose 5-phosphate. D-Ribose 5-phosphate <=> D-Ribulose 5-phosphate (R01056, EC 5.3.1.6). Catalysed by ribose 5-phosphate isomerase A: M892_13335.
6) D-Ribose 5-phosphate + D-Xylulose 5-phosphate <=> Sedoheptulose 7-phosphate + D-Glyceraldehyde 3-phosphate. Sedoheptulose 7-phosphate + D-Glyceraldehyde 3-phosphate <=> D-Ribose 5-phosphate + D-Xylulose 5-phosphate (R01641, EC 2.2.1.1). Catalysed by transketolase: M892_13285, M892_20775.
7) Sedoheptulose 7-phosphate + D-Glyceraldehyde 3-phosphate <=> D-Erythrose 4-phosphate + D-Fructose 6-phosphate (R08575, EC 2.2.1.2). Catalysed by transaldolase: M892_20780.
8) D-Erythrose 4-phosphate + D-Xylulose 5-phosphate <=> D-Fructose 6-phosphate + D-Glyceraldehyde 3-phosphate. D-Fructose 6-phosphate + D-Glyceraldehyde 3-phosphate <=> D-Erythrose 4-phosphate + D-Xylulose 5-phosphate (R01067, EC 2.2.1.1). Catalysed by transketolase: M892_13285, M892_20775.
9) D-Fructose 6-phosphate <=> alpha-D-Glucose 6-phosphate. alpha-D-Glucose 6-phosphate <=> D-Fructose 6-phosphate (R13199, EC 5.3.1.9). Catalysed by glucose-6-phosphate isomerase: pgi (M892_12565).
10) alpha-D-Glucose 6-phosphate <=> beta-D-Glucose 6-phosphate (R02739, EC 5.3.1.9). Catalysed by glucose-6-phosphate isomerase: pgi.

Citrate cycle (TCA cycle, Krebs cycle) (module M00009, complete in this genome)
1) Acetyl-CoA + Oxaloacetate <=> Citrate. Citrate + CoA <=> Acetyl-CoA + H2O + Oxaloacetate (R00351, EC 2.3.3.1, 2.3.3.5). Catalysed by citrate synthase: gltA (M892_06275); 2-methylcitrate synthase: M892_01435.
2) Citrate => Isocitrate. Citrate <=> cis-Aconitate + H2O (R01325, EC 4.2.1.3). Catalysed by aconitate hydratase 2 / 2-methylisocitrate dehydratase: M892_13885. Then: Isocitrate <=> cis-Aconitate + H2O (R01900, EC 4.2.1.3). Catalysed by aconitate hydratase 2 / 2-methylisocitrate dehydratase: M892_13885. Alternatively: Citrate <=> Isocitrate (R01324, EC 4.2.1.3). Catalysed by aconitate hydratase 2 / 2-methylisocitrate dehydratase: M892_13885.
3) Isocitrate => 2-Oxoglutarate. Isocitrate + NADP+ <=> Oxalosuccinate + NADPH + H+ (R01899, EC 1.1.1.42). Catalysed by isocitrate dehydrogenase: M892_05310. Then: Oxalosuccinate <=> 2-Oxoglutarate + CO2 (R00268, EC 1.1.1.42). Catalysed by isocitrate dehydrogenase: M892_05310. Alternatively: Isocitrate + NADP+ <=> 2-Oxoglutarate + CO2 + NADPH + H+ (R00267, EC 1.1.1.42). Catalysed by isocitrate dehydrogenase: M892_05310.
4) 2-Oxoglutarate + Enzyme N6-(lipoyl)lysine => [Dihydrolipoyllysine-residue succinyltransferase] S-succinyldihydrolipoyllysine. 2-Oxoglutarate + Thiamin diphosphate <=> 3-Carboxy-1-hydroxypropyl-ThPP + CO2 (R00621, EC 1.2.4.2). Catalysed by 2-oxoglutarate dehydrogenase E1 component: M892_06250. Then: 3-Carboxy-1-hydroxypropyl-ThPP + Enzyme N6-(lipoyl)lysine <=> [Dihydrolipoyllysine-residue succinyltransferase] S-succinyldihydrolipoyllysine + Thiamin diphosphate (R03316, EC 1.2.4.2). Catalysed by 2-oxoglutarate dehydrogenase E1 component: M892_06250. Alternatively: 2-Oxoglutarate + Enzyme N6-(lipoyl)lysine <=> [Dihydrolipoyllysine-residue succinyltransferase] S-succinyldihydrolipoyllysine + CO2 (R01700, EC 1.2.4.2). Catalysed by 2-oxoglutarate dehydrogenase E1 component: M892_06250.
5) [Dihydrolipoyllysine-residue succinyltransferase] S-succinyldihydrolipoyllysine => Succinyl-CoA + Enzyme N6-(dihydrolipoyl)lysine. Succinyl-CoA + Enzyme N6-(dihydrolipoyl)lysine <=> CoA + [Dihydrolipoyllysine-residue succinyltransferase] S-succinyldihydrolipoyllysine (R02570, EC 2.3.1.61). Catalysed by 2-oxoglutarate dehydrogenase E2 component (dihydrolipoamide succinyltransferase): M892_06245.
6) Enzyme N6-(dihydrolipoyl)lysine => Enzyme N6-(lipoyl)lysine. Enzyme N6-(dihydrolipoyl)lysine + NAD+ <=> Enzyme N6-(lipoyl)lysine + NADH + H+ (R07618, EC 1.8.1.4). Catalysed by dihydrolipoyl dehydrogenase: M892_12440, M892_13780.
7) Succinyl-CoA <=> Succinate. ATP + Succinate + CoA <=> ADP + Orthophosphate + Succinyl-CoA (R00405, EC 6.2.1.5). Catalysed by succinyl-CoA synthetase alpha subunit: M892_06235; succinyl-CoA synthetase beta subunit: sucC (M892_06240).
8) Succinate <=> Fumarate. Quinone + Succinate <=> Hydroquinone + Fumarate (R02164, EC 1.3.5.1). Catalysed by succinate dehydrogenase flavoprotein subunit: sdhA (M892_06260); succinate dehydrogenase iron-sulfur subunit: M892_06255; succinate dehydrogenase cytochrome b subunit: sdhC (M892_06270); succinate dehydrogenase membrane anchor subunit: sdhD (M892_06265); succinate dehydrogenase flavoprotein subunit: M892_11955; succinate dehydrogenase iron-sulfur subunit: M892_11950; succinate dehydrogenase subunit C: M892_11945; succinate dehydrogenase subunit D: M892_11940.
9) Fumarate <=> (S)-Malate. (S)-Malate <=> Fumarate + H2O (R01082, EC 4.2.1.2). Catalysed by fumarate hydratase, class I: M892_03640; fumarate hydratase, class II: M892_11790.
10) (S)-Malate <=> Oxaloacetate. (S)-Malate + NAD+ <=> Oxaloacetate + NADH + H+ (R00342, EC 1.1.1.37). Catalysed by malate dehydrogenase: M892_08890.

Glycolysis, core module involving three-carbon compounds (module M00002, complete in this genome)
1) Glycerone phosphate <=> D-Glyceraldehyde 3-phosphate. D-Glyceraldehyde 3-phosphate <=> Glycerone phosphate (R01015, EC 5.3.1.1). Catalysed by triosephosphate isomerase (TIM): M892_09305.
2) D-Glyceraldehyde 3-phosphate <=> 3-Phospho-D-glyceroyl phosphate. D-Glyceraldehyde 3-phosphate + Orthophosphate + NAD+ <=> 3-Phospho-D-glyceroyl phosphate + NADH + H+ (R01061, EC 1.2.1.12). Catalysed by glyceraldehyde 3-phosphate dehydrogenase (phosphorylating): M892_15785, M892_24650.
3) 3-Phospho-D-glyceroyl phosphate <=> 3-Phospho-D-glycerate. ATP + 3-Phospho-D-glycerate <=> ADP + 3-Phospho-D-glyceroyl phosphate (R01512, EC 2.7.2.3). Catalysed by phosphoglycerate kinase: M892_13300.
4) 3-Phospho-D-glycerate <=> 2-Phospho-D-glycerate. 2-Phospho-D-glycerate <=> 3-Phospho-D-glycerate (R01518, EC 5.4.2.12). Catalysed by 2,3-bisphosphoglycerate-independent phosphoglycerate mutase: M892_12005.
5) 2-Phospho-D-glycerate <=> Phosphoenolpyruvate. 2-Phospho-D-glycerate <=> Phosphoenolpyruvate + H2O (R00658, EC 4.2.1.11). Catalysed by enolase 1/2/3: eno (M892_13480), eno (M892_19270).
6) Phosphoenolpyruvate => Pyruvate. ATP + Pyruvate <=> ADP + Phosphoenolpyruvate (R00200, EC 2.7.1.40). Catalysed by pyruvate kinase: M892_08735, M892_16580.

Methylcitrate cycle (module M00982, complete in this genome)
1) Oxaloacetate + Propanoyl-CoA <=> 2-Methylcitrate. 2-Methylcitrate + CoA <=> Propanoyl-CoA + Oxaloacetate + H2O (R00931, EC 2.3.3.5). Catalysed by 2-methylcitrate synthase: M892_01435.
2) 2-Methylcitrate => 2-Methyl-trans-aconitate. 2-Methylcitrate <=> 2-Methyl-trans-aconitate + H2O (R11263, EC 4.2.1.117). Catalysed by 2-methylcitrate dehydratase (2-methyl-trans-aconitate forming): M892_01440.
3) 2-Methyl-trans-aconitate <=> (Z)-But-2-ene-1,2,3-tricarboxylate (R11264, EC 5.3.3.-). Catalysed by 2-methylaconitate isomerase: M892_01445.
4) (Z)-But-2-ene-1,2,3-tricarboxylate <=> (2S,3R)-3-Hydroxybutane-1,2,3-tricarboxylate. (2S,3R)-3-Hydroxybutane-1,2,3-tricarboxylate <=> (Z)-But-2-ene-1,2,3-tricarboxylate + H2O (R04425, EC 4.2.1.99). Catalysed by aconitate hydratase 2 / 2-methylisocitrate dehydratase: M892_13885.
5) (2S,3R)-3-Hydroxybutane-1,2,3-tricarboxylate <=> Succinate. (2S,3R)-3-Hydroxybutane-1,2,3-tricarboxylate <=> Pyruvate + Succinate (R00409, EC 4.1.3.30). Catalysed by isocitrate/methylisocitrate lyase: M892_07695; methylisocitrate lyase: prpB (M892_01430).
6) Succinate <=> Fumarate. Reaction R02164 (sdhA, M892_06255, sdhC, sdhD, M892_11955, M892_11950, M892_11945, M892_11940), as in step 8 of module M00009.
7) Fumarate <=> (S)-Malate. Reaction R01082 (M892_03640, M892_11790), as in step 9 of module M00009.
8) (S)-Malate <=> Oxaloacetate. Reaction R00342 (M892_08890), as in step 10 of module M00009.

Glyoxylate cycle (module M00012, complete in this genome)
1) Acetyl-CoA + Oxaloacetate <=> Citrate. Reaction R00351 (gltA, M892_01435), as in step 1 of module M00009.
2) Citrate => cis-Aconitate. Reaction R01325 (M892_13885), as in step 2 of module M00009.
3) cis-Aconitate => Isocitrate. Reaction R01900 (M892_13885), as in step 2 of module M00009.
4) Isocitrate => Glyoxylate. Isocitrate <=> Succinate + Glyoxylate (R00479, EC 4.1.3.1). Catalysed by isocitrate/methylisocitrate lyase: M892_07695.
5) Acetyl-CoA + Glyoxylate <=> (S)-Malate. (S)-Malate + CoA <=> Acetyl-CoA + H2O + Glyoxylate (R00472, EC 2.3.3.9). Catalysed by malate synthase: M892_07700.
6) (S)-Malate <=> Oxaloacetate. Reaction R00342 (M892_08890), as in step 10 of module M00009.

Entner-Doudoroff pathway, glucose-6P => glyceraldehyde-3P + pyruvate (module M00008, complete in this genome)
1) beta-D-Glucose 6-phosphate => D-Glucono-1,5-lactone 6-phosphate. Reaction R02736 (M892_01280), as in step 1 of module M00004.
2) D-Glucono-1,5-lactone 6-phosphate => 6-Phospho-D-gluconate. Reaction R02035 (M892_01285, M892_20445), as in step 2 of module M00004.
3) 6-Phospho-D-gluconate => 2-Dehydro-3-deoxy-6-phospho-D-gluconate. 6-Phospho-D-gluconate <=> 2-Dehydro-3-deoxy-6-phospho-D-gluconate + H2O (R02036, EC 4.2.1.12). Catalysed by phosphogluconate dehydratase: M892_10240.
4) 2-Dehydro-3-deoxy-6-phospho-D-gluconate <=> D-Glyceraldehyde 3-phosphate + Pyruvate (R05605, EC 4.1.2.14). Catalysed by 2-dehydro-3-deoxyphosphogluconate aldolase / (4S)-4-hydroxy-2-oxoglutarate aldolase: M892_10225, M892_20425, M892_20435.

Glycine cleavage system (module M00621, complete in this genome)
1) Glycine + Lipoylprotein <=> [Protein]-S8-aminomethyldihydrolipoyllysine + CO2 (R03425, EC 1.4.4.2). Catalysed by glycine cleavage system P protein (glycine dehydrogenase): M892_21955.
2) [Protein]-S8-aminomethyldihydrolipoyllysine + Tetrahydrofolate <=> Dihydrolipoylprotein + 5,10-Methylenetetrahydrofolate + Ammonia (R04125, EC 2.1.2.10). Catalysed by glycine cleavage system T protein (aminomethyltransferase): gcvT (M892_21975).
3) Dihydrolipoylprotein => Lipoylprotein. Dihydrolipoylprotein + NAD+ <=> Lipoylprotein + NADH + H+ (R03815, EC 1.8.1.4). Catalysed by dihydrolipoyl dehydrogenase: M892_12440, M892_13780.
4) From the substrate of step 2: Glycine + Tetrahydrofolate => Ammonia + 5,10-Methylenetetrahydrofolate. Glycine + Tetrahydrofolate + NAD+ <=> 5,10-Methylenetetrahydrofolate + Ammonia + CO2 + NADH + H+ (R01221, EC 1.4.1.27). Catalysed by glycine cleavage system P protein (glycine dehydrogenase): M892_21955; dihydrolipoyl dehydrogenase: M892_12440, M892_13780; glycine cleavage system T protein (aminomethyltransferase): gcvT; glycine cleavage system H protein: M892_21960.

Serine biosynthesis, glycerate-3P => serine (module M00020, complete in this genome)
1) 3-Phospho-D-glycerate => 3-Phosphonooxypyruvate. 3-Phospho-D-glycerate + NAD+ <=> 3-Phosphonooxypyruvate + NADH + H+ (R01513, EC 1.1.1.95). Catalysed by D-3-phosphoglycerate dehydrogenase / 2-oxoglutarate reductase: M892_13330.
2) 3-Phosphonooxypyruvate => O-Phospho-L-serine. O-Phospho-L-serine + 2-Oxoglutarate <=> 3-Phosphonooxypyruvate + L-Glutamate (R04173, EC 2.6.1.52). Catalysed by phosphoserine aminotransferase: M892_00395.
3) O-Phospho-L-serine => L-Serine. O-Phospho-L-serine + H2O <=> L-Serine + Orthophosphate (R00582, EC 3.1.3.3). Catalysed by phosphoserine phosphatase: M892_14235.

Cysteine biosynthesis, serine => cysteine (module M00021, complete in this genome)
1) L-Serine => O-Acetyl-L-serine. L-Serine + Acetyl-CoA <=> O-Acetyl-L-serine + CoA (R00586, EC 2.3.1.30). Catalysed by serine O-acetyltransferase: M892_09515, cysE (M892_11985).
2) O-Acetyl-L-serine + Hydrogen sulfide => L-Cysteine. O-Acetyl-L-serine + Hydrogen sulfide <=> L-Cysteine + Acetate (R00897, EC 2.5.1.47). Catalysed by cysteine synthase: M892_05815, M892_06485.

Phosphate acetyltransferase-acetate kinase pathway, acetyl-CoA => acetate (module M00579, complete in this genome)
1) Acetyl-CoA <=> Acetyl phosphate. Acetyl-CoA + Orthophosphate <=> CoA + Acetyl phosphate (R00230, EC 2.3.1.8). Catalysed by phosphate acetyltransferase: M892_16255.
2) Acetyl phosphate <=> Acetate. ATP + Acetate <=> ADP + Acetyl phosphate (R00315, EC 2.7.2.1). Catalysed by acetate kinase: M892_16260.

Reductive pentose phosphate cycle (Calvin cycle) (module M00165, partly present)
1) CO2 + D-Ribulose 1,5-bisphosphate => 3-Phospho-D-glycerate. Reaction R00024. No gene is listed for this step.
2) 3-Phospho-D-glycerate <=> 3-Phospho-D-glyceroyl phosphate. Reaction R01512 (M892_13300), as in step 3 of module M00002.
3) 3-Phospho-D-glyceroyl phosphate <=> D-Glyceraldehyde 3-phosphate. Reaction R01061 (M892_15785, M892_24650), as in step 2 of module M00002.
4) D-Glyceraldehyde 3-phosphate <=> Glycerone phosphate. Reaction R01015 (M892_09305), as in step 1 of module M00002.
5) D-Glyceraldehyde 3-phosphate + Glycerone phosphate <=> D-Fructose 1,6-bisphosphate. D-Fructose 1,6-bisphosphate <=> Glycerone phosphate + D-Glyceraldehyde 3-phosphate (R01068, EC 4.1.2.13). Catalysed by fructose-bisphosphate aldolase, class II: M892_13305.
6) D-Fructose 1,6-bisphosphate => D-Fructose 6-phosphate. D-Fructose 1,6-bisphosphate + H2O <=> D-Fructose 6-phosphate + Orthophosphate (R00762, EC 3.1.3.11). Catalysed by fructose-1,6-bisphosphatase II: M892_09275; fructose-1,6-bisphosphatase I: M892_08940.
7) D-Fructose 6-phosphate + D-Glyceraldehyde 3-phosphate <=> D-Erythrose 4-phosphate + D-Xylulose 5-phosphate. Reaction R01067 (M892_13285, M892_20775), as in step 8 of module M00004.
8) D-Erythrose 4-phosphate + Glycerone phosphate => Sedoheptulose 1,7-bisphosphate. Sedoheptulose 1,7-bisphosphate <=> Glycerone phosphate + D-Erythrose 4-phosphate (R01829, EC 4.1.2.13). Catalysed by fructose-bisphosphate aldolase, class II: M892_13305.
9) From the product of step 7: D-Erythrose 4-phosphate + D-Fructose 6-phosphate <=> Sedoheptulose 7-phosphate + D-Glyceraldehyde 3-phosphate. Reaction R08575 (M892_20780), as in step 7 of module M00004.
10) From the product of step 8: Sedoheptulose 1,7-bisphosphate => Sedoheptulose 7-phosphate. Reaction R01845. No gene is listed for this step.
11) Sedoheptulose 7-phosphate + D-Glyceraldehyde 3-phosphate <=> D-Ribose 5-phosphate + D-Xylulose 5-phosphate. Reaction R01641 (M892_13285, M892_20775), as in step 6 of module M00004.
12) D-Ribose 5-phosphate <=> D-Ribulose 5-phosphate. Reaction R01056 (M892_13335), as in step 5 of module M00004.
13) From the product of step 11: D-Xylulose 5-phosphate <=> D-Ribulose 5-phosphate. Reaction R01529 (M892_12505), as in step 4 of module M00004.
14) D-Ribulose 5-phosphate => D-Ribulose 1,5-bisphosphate. ATP + D-Ribulose 5-phosphate <=> ADP + D-Ribulose 1,5-bisphosphate (R01523, EC 2.7.1.19). Catalysed by phosphoribulokinase: M892_12240.

Photorespiration (module M00532, partly present)
1) D-Ribulose 1,5-bisphosphate => 2-Phosphoglycolate + 3-Phospho-D-glycerate. Reaction R03140. No gene is listed for this step.
2) 2-Phosphoglycolate => Glycolate. Reaction R01334. No gene is listed for this step.
3) Glycolate + Oxygen => Glyoxylate + Hydrogen peroxide. Reaction R00475. No gene is listed for this step.
4) Hydrogen peroxide => Oxygen. 2 Hydrogen peroxide <=> Oxygen + 2 H2O (R00009, EC 1.11.1.6). Catalysed by catalase: M892_19460, M892_25335.
5) From the product of step 3: Glyoxylate + L-Glutamate => 2-Oxoglutarate + Glycine. Glycine + 2-Oxoglutarate <=> Glyoxylate + L-Glutamate (R00372, EC 2.6.1.44). Catalysed by alanine-glyoxylate transaminase / serine-glyoxylate transaminase / serine-pyruvate transaminase: M892_12660.
* Alternative to step 5: Glyoxylate => Glycine. L-Alanine + Glyoxylate <=> Pyruvate + Glycine (R00369, EC 2.6.1.44). Catalysed by alanine-glyoxylate transaminase / serine-glyoxylate transaminase / serine-pyruvate transaminase: M892_12660.
6) Glycine => L-Serine. 5,10-Methylenetetrahydrofolate + Glycine + H2O <=> Tetrahydrofolate + L-Serine (R00945, EC 2.1.2.1). Catalysed by glycine hydroxymethyltransferase: glyA (M892_06920), M892_21965.
7) L-Serine + Glyoxylate <=> Hydroxypyruvate + Glycine (R00588, EC 2.6.1.45). Catalysed by alanine-glyoxylate transaminase / serine-glyoxylate transaminase / serine-pyruvate transaminase: M892_12660.
8) Hydroxypyruvate => D-Glycerate. D-Glycerate + NAD+ <=> Hydroxypyruvate + NADH + H+ (R01388, EC 1.1.1.29). Catalysed by glycerate dehydrogenase: M892_12835.
9) D-Glycerate => 3-Phospho-D-glycerate. Reaction R01514. No gene is listed for this step.
10) From the product of step 7: Glycine => Ammonia. Reaction R01221 (M892_21955, M892_12440, M892_13780, gcvT, M892_21960), as in step 4 of module M00621.

C4-dicarboxylic acid cycle, phosphoenolpyruvate carboxykinase type (module M00170, partly present)
1) Phosphoenolpyruvate => Oxaloacetate. Orthophosphate + Oxaloacetate <=> H2O + Phosphoenolpyruvate + CO2 (R00345, EC 4.1.1.31). Catalysed by phosphoenolpyruvate carboxylase: M892_12400.
2) Oxaloacetate <=> L-Aspartate. Reaction R00355. No gene is listed for this step.
3) L-Aspartate <=> Oxaloacetate. Reaction R00355. No gene is listed for this step.
4) Oxaloacetate => Phosphoenolpyruvate. ATP + Oxaloacetate <=> ADP + Phosphoenolpyruvate + CO2 (R00341, EC 4.1.1.49). Catalysed by phosphoenolpyruvate carboxykinase (ATP): M892_09850.

Further reactions
* Acetyl-CoA => Malonyl-CoA. ATP + Acetyl-CoA + HCO3- <=> ADP + Orthophosphate + Malonyl-CoA (R00742, EC 6.4.1.2). Catalysed by acetyl-CoA carboxylase, biotin carboxylase subunit: M892_11750; acetyl-CoA carboxylase carboxyl transferase subunit alpha: M892_14970; acetyl-CoA carboxylase carboxyl transferase subunit beta: M892_15555, M892_21775; acetyl-CoA carboxylase biotin carboxyl carrier protein: M892_11755.
* 3-Hydroxypropionyl-CoA => Propenoyl-CoA. 3-Hydroxypropionyl-CoA <=> Propenoyl-CoA + H2O (R03045, EC 4.2.1.17). Catalysed by 3-hydroxyacyl-CoA dehydrogenase / enoyl-CoA hydratase / 3-hydroxybutyryl-CoA epimerase / enoyl-CoA isomerase: fadB (M892_10455).
* Crotonoyl-CoA <=> (S)-3-Hydroxybutanoyl-CoA. (S)-3-Hydroxybutanoyl-CoA <=> Crotonoyl-CoA + H2O (R03026, EC 4.2.1.17). Catalysed by 3-hydroxyacyl-CoA dehydrogenase / enoyl-CoA hydratase / 3-hydroxybutyryl-CoA epimerase / enoyl-CoA isomerase: fadB.
* (S)-3-Hydroxybutanoyl-CoA <=> Acetoacetyl-CoA. (S)-3-Hydroxybutanoyl-CoA + NAD+ <=> Acetoacetyl-CoA + NADH + H+ (R01975, EC 1.1.1.35). Catalysed by 3-hydroxyacyl-CoA dehydrogenase / enoyl-CoA hydratase / 3-hydroxybutyryl-CoA epimerase / enoyl-CoA isomerase: fadB.
* Acetoacetyl-CoA <=> Acetyl-CoA. 2 Acetyl-CoA <=> CoA + Acetoacetyl-CoA (R00238, EC 2.3.1.9). Catalysed by acetyl-CoA C-acetyltransferase: M892_04975, M892_24065, M892_24535.
* Pyruvate => Phosphoenolpyruvate. ATP + Pyruvate + H2O <=> AMP + Phosphoenolpyruvate + Orthophosphate (R00199, EC 2.7.9.2). Catalysed by pyruvate, water dikinase: M892_19725.
* Acetoacetyl-CoA <=> (R)-3-Hydroxybutanoyl-CoA. (R)-3-Hydroxybutanoyl-CoA + NADP+ <=> Acetoacetyl-CoA + NADPH + H+ (R01977, EC 1.1.1.36). Catalysed by acetoacetyl-CoA reductase: fabG (M892_24540).
* D-Fructose 6-phosphate => D-Fructose 1,6-bisphosphate. ATP + D-Fructose 6-phosphate <=> ADP + D-Fructose 1,6-bisphosphate (R00756, EC 2.7.1.11). Catalysed by 6-phosphofructokinase 1: M892_11885.
* (S)-Malate <=> Pyruvate. (S)-Malate + NAD+ <=> Pyruvate + CO2 + NADH + H+ (R00214, EC 1.1.1.38). Catalysed by malate dehydrogenase (oxaloacetate-decarboxylating): M892_03105.
* Acetate => Acetyl-CoA. ATP + Acetate + CoA <=> AMP + Diphosphate + Acetyl-CoA (R00235, EC 6.2.1.1). Catalysed by acetyl-CoA synthetase: M892_04955, M892_11765.
* Formate + Tetrahydrofolate => 10-Formyltetrahydrofolate. Tetrahydrofolate + Formate + ATP <=> ADP + Orthophosphate + 10-Formyltetrahydrofolate (R00943, EC 6.3.4.3). Catalysed by formate--tetrahydrofolate ligase: M892_22095.
* 10-Formyltetrahydrofolate => 5,10-Methenyltetrahydrofolate. 5,10-Methenyltetrahydrofolate + H2O <=> 10-Formyltetrahydrofolate + H+ (R01655, EC 3.5.4.9). Catalysed by methylenetetrahydrofolate dehydrogenase (NADP+) / methenyltetrahydrofolate cyclohydrolase: M892_06090.
* 5,10-Methenyltetrahydrofolate => 5,10-Methylenetetrahydrofolate. 5,10-Methylenetetrahydrofolate + NADP+ <=> 5,10-Methenyltetrahydrofolate + NADPH (R01220, EC 1.5.1.5). Catalysed by methylenetetrahydrofolate dehydrogenase (NADP+) / methenyltetrahydrofolate cyclohydrolase: M892_06090.
* 5,10-Methylenetetrahydrofolate => 5-Methyltetrahydrofolate. 5-Methyltetrahydrofolate + NAD+ <=> 5,10-Methylenetetrahydrofolate + NADH + H+ (R07168, EC 1.5.1.54). Catalysed by methylenetetrahydrofolate reductase (NADH): metF (M892_12390).
* 3-Oxopropanoate => Acetyl-CoA. 3-Oxopropanoate + CoA + NAD+ <=> Acetyl-CoA + CO2 + NADH + H+ (R00705, EC 1.2.1.18, 1.2.1.27). Catalysed by malonate-semialdehyde dehydrogenase (acetylating) / methylmalonate-semialdehyde dehydrogenase: M892_24060.
* 3-Oxopropanoate => Acetyl-CoA. 3-Oxopropanoate + CoA + NADP+ <=> Acetyl-CoA + CO2 + NADPH + H+ (R00706, EC 1.2.1.18). Catalysed by malonate-semialdehyde dehydrogenase (acetylating) / methylmalonate-semialdehyde dehydrogenase: M892_24060.
* 2-Dehydro-3-deoxy-D-gluconate => 2-Dehydro-3-deoxy-6-phospho-D-gluconate. ATP + 2-Dehydro-3-deoxy-D-gluconate <=> ADP + 2-Dehydro-3-deoxy-6-phospho-D-gluconate (R01541, EC 2.7.1.45). Catalysed by 2-dehydro-3-deoxygluconokinase: M892_20420, M892_27045.
* (S)-Malate <=> Pyruvate + CO2. (S)-Malate + NADP+ <=> Pyruvate + CO2 + NADPH + H+ (R00216, EC 1.1.1.40). Catalysed by malate dehydrogenase (oxaloacetate-decarboxylating)(NADP+): M892_12370.
* D-Ribose 5-phosphate <=> 5-Phospho-alpha-D-ribose 1-diphosphate. ATP + D-Ribose 5-phosphate <=> AMP + 5-Phospho-alpha-D-ribose 1-diphosphate (R01049, EC 2.7.6.1). Catalysed by ribose-phosphate pyrophosphokinase: M892_06780.
* Pyruvate => Acetyl-CoA. Pyruvate + CoA + NAD+ <=> Acetyl-CoA + CO2 + NADH + H+ (R00209, EC 1.2.1.104). Catalysed by pyruvate dehydrogenase E1 component: aceE (M892_13770); dihydrolipoyl dehydrogenase: M892_12440, M892_13780; pyruvate dehydrogenase E2 component (dihydrolipoyllysine-residue acetyltransferase): M892_13775.
* Crotonoyl-CoA => Butanoyl-CoA. Butanoyl-CoA + NAD+ <=> Crotonoyl-CoA + NADH + H+ (R01171, EC 1.3.1.44). Catalysed by enoyl-[acyl-carrier protein] reductase / trans-2-enoyl-CoA reductase (NAD+): M892_00330, M892_22685.
* 2-Oxoglutarate => Succinyl-CoA. 2-Oxoglutarate + CoA + NAD+ <=> Succinyl-CoA + CO2 + NADH + H+ (R08549, EC 1.2.1.105). Catalysed by 2-oxoglutarate dehydrogenase E1 component: M892_06250; dihydrolipoyl dehydrogenase: M892_12440, M892_13780; 2-oxoglutarate dehydrogenase E2 component (dihydrolipoamide succinyltransferase): M892_06245.
* alpha-D-Glucose 6-phosphate <=> beta-D-Fructose 6-phosphate (R02740, EC 5.3.1.9). Catalysed by glucose-6-phosphate isomerase: pgi.
* L-Serine => Ammonia + Pyruvate. L-Serine <=> Pyruvate + Ammonia (R00220, EC 4.3.1.17, 4.3.1.19). Catalysed by L-serine dehydratase: M892_03665, M892_26655, M892_26990; threonine dehydratase: M892_10670.
* Formate => CO2. Formate + NAD+ <=> H+ + CO2 + NADH (R00519, EC 1.17.1.9). Catalysed by formate dehydrogenase major subunit: M892_01975, M892_20355; formate dehydrogenase iron-sulfur subunit: M892_01970; formate dehydrogenase subunit gamma: M892_01965.
* D-Gluconic acid => 6-Phospho-D-gluconate. ATP + D-Gluconic acid <=> ADP + 6-Phospho-D-gluconate (R01737, EC 2.7.1.12). Catalysed by gluconokinase: idnK (M892_10235).
* Formaldehyde => Formate. S-Formylglutathione + H2O <=> Formate + Glutathione (R00527, EC 3.1.2.12). Catalysed by S-formylglutathione hydrolase: M892_18025.
* Formaldehyde => Formate. S-(Hydroxymethyl)glutathione + NAD+ <=> S-Formylglutathione + NADH + H+ (R06983, EC 1.1.1.284). Catalysed by S-(hydroxymethyl)glutathione dehydrogenase / alcohol dehydrogenase: M892_18030.

Modules complete in this genome
* Serine biosynthesis, glycerate-3P => serine (M00020)
* Cysteine biosynthesis, serine => cysteine (M00021)
* Citrate cycle, first carbon oxidation, oxaloacetate => 2-oxoglutarate (M00010)
* Citrate cycle, second carbon oxidation, 2-oxoglutarate => oxaloacetate (M00011)
* Glyoxylate cycle (M00012)
* Glycolysis, core module involving three-carbon compounds (M00002)
* Pentose phosphate pathway (Pentose phosphate cycle) (M00004)
* PRPP biosynthesis, ribose-5P => PRPP (M00005)
* Pentose phosphate pathway, oxidative phase, glucose-6P => ribulose-5P (M00006)
* Pentose phosphate pathway, non-oxidative phase, fructose-6P => ribose-5P (M00007)
* Entner-Doudoroff pathway, glucose-6P => glyceraldehyde-3P + pyruvate (M00008)
* Citrate cycle (TCA cycle, Krebs cycle) (M00009)
* Glycine cleavage system (M00621)
* Phosphate acetyltransferase-acetate kinase pathway, acetyl-CoA => acetate (M00579)
* CAM (Crassulacean acid metabolism), dark (M00168)
* Pyruvate oxidation, pyruvate => acetyl-CoA (M00307)
* Methylcitrate cycle (M00982)
